Cardiolipin Biosynthesis CL(i-12:0/14:0/16:0/i-22:0) (SMP0309878)

Organism: Mus musculus
Category: Metabolite Pathway / Metabolic

Reactions among these elements
1. Dihydroxyacetone phosphate + NADH => Glycerol 3-phosphate + NAD; catalysed by Glycerol-3-phosphate dehydrogenase [NAD(+)], cytoplasmic (Gpd1)
2. Isododecanoyl-CoA + Glycerol 3-phosphate => Coenzyme A + LysoPA(i-12:0/0:0); catalysed by Glycerol-3-phosphate acyltransferase

Proteins
Glycerol-3-phosphate dehydrogenase [NAD(+)], cytoplasmic (Gpd1, P13707); Glycerol-3-phosphate dehydrogenase [NAD(+)], cytoplasmic (Gpd1, Q5DTS5); 1-Acyl-sn-glycerol-3-phosphate acyltransferase epsilon (Agpat5, Q9D1E8); 1-acyl-sn-glycerol-3-phosphate acyltransferase epsilon (Agpat5, Q8CGN6); Phosphatidate cytidylyltransferase 2 (Cds2, Q99L43); Phosphatidate cytidylyltransferase 2 (Cds2, Q6NSU1); CDP-diacylglycerol--glycerol-3-phosphate 3-phosphatidyltransferase, mitochondrial (Pgs1, Q8BHF7); CDP-diacylglycerol--glycerol-3-phosphate 3-phosphatidyltransferase, mitochondrial (Pgs1, Q8R4R7); Phosphatidylglycerophosphatase and protein-tyrosine phosphatase 1 (Ptpmt1, Q66GT5); Phosphatidylglycerophosphatase and protein-tyrosine phosphatase 1 (Ptpmt1, Q9D622); Glycerol-3-phosphate acyltransferase; Cardiolipin synthase

Genes in the diagram
Gpam, Crls1

Metabolites
Coenzyme A; Cytidine monophosphate; Cytidine triphosphate; Dihydroxyacetone phosphate; Glycerol 3-phosphate; Hydrogen Ion; Isododecanoyl-CoA; LysoPA(i-12:0/0:0); NAD; NADH; PG(16:0/16:0); Phosphate; Pyrophosphate; Tetradecanoyl-CoA ; Water

Description
Cardiolipin (CL) is an important component of the inner mitochondrial membrane where it constitutes about 20% of the total lipid composition. It is essential for the optimal function of numerous enzymes that are involved in mitochondrial energy metabolism (Wikipedia). Cardiolipin biosynthesis occurs mainly in the mitochondria, but there also exists an alternative synthesis route for CDP-diacylglycerol that takes place in the endoplasmic reticulum. This second route may supplement this pathway. All membrane-localized enzymes are coloured dark green in the image. First, dihydroxyacetone phosphate (or glycerone phosphate) from glycolysis is used by the cytosolic enzyme glycerol-3-phosphate dehydrogenase [NAD(+)] to synthesize sn-glycerol 3-phosphate. Second, the mitochondrial outer membrane enzyme glycerol-3-phosphate acyltransferase esterifies an acyl-group to the sn-1 position of sn-glycerol 3-phosphate to form 1-acyl-sn-glycerol 3-phosphate (lysophosphatidic acid or LPA). Third, the enzyme 1-acyl-sn-glycerol-3-phosphate acyltransferase converts LPA into phosphatidic acid (PA or 1,2-diacyl-sn-glycerol 3-phosphate) by esterifying an acyl-group to the sn-2 position of the glycerol backbone. PA is then transferred to the inner mitochondrial membrane to continue cardiolipin synthesis. Fourth, magnesium-dependent phosphatidate cytidylyltransferase catalyzes the conversion of PA into CDP-diacylglycerol. Fifth, CDP-diacylglycerol--glycerol-3-phosphate 3-phosphatidyltransferase synthesizes phosphatidylglycerophosphate (PGP). Sixth, phosphatidylglycerophosphatase and protein-tyrosine phosphatase dephosphorylates PGP to form phosphatidylglycerol (PG). Last, cardiolipin synthase catalyzes the synthesis of cardiolipin by transferring a phosphatidyl group from a second CDP-diacylglycerol to PG. It requires a divalent metal cation cofactor.

References
PMID 3027100, PMID 3755721, PMID 3015943, PMID 1721057, PMID 16682971, PMID 16141072